One subsystem of AGORA2 Salmonella enterica subsp enterica serovar Agona str SH11G1113, a genome-scale metabolic model of Salmonella enterica subsp enterica serovar Agona str SH11G1113, version 2.01: 17 reactions and 28 genes.

1. ADP:alpha-D-aldose-1-phosphate adenylyltransferase
   ADP + beta-L-Aldose 1-phosphate ⇌ ADP-aldose + hydrogenphosphate  (cytosol)
   Genes: WP_001092269.1

2. Amide hydrolase
   Amide + Water ⇌ R total + Ammonium  (cytosol)
   Genes: WP_000789870.1 or F434_RS38780

3. cyclic 2,3-diphosphoglycerate synthase
   2,3-bisphosphonato-D-glycerate(5-) + ATP + proton ⇌ ADP + Cyclic 2,3-bisphospho-D-glycerate + hydrogenphosphate  (cytosol)
   Genes: F434_RS29455 or WP_001219244.1

4. D-Glyceraldehyde 3-phosphate phosphatase
   L-arginine + Glyceraldehyde 3-phosphate ⇌ proton + L-N2-(2-Carboxyethyl)arginine + hydrogenphosphate  (cytosol)
   Genes: F434_RS36090 or WP_000357288.1

5. Carboxylic Acid Dissociation, EC 4.2.1.1
   Carbon dioxide + Water ⇌ proton + Bicarbonate  (cytosol)
   Genes: F434_RS41170 or WP_000651591.1
   MetaNetX MNXR2856

6. Peptidylproline Cis-Trans-Isomerase, EC 5.2.1.8
   Peptidylproline-(Omega=0) ⇌ Peptidylproline-(Omega=180)  (cytosol)
   Genes: WP_000969432.1 or WP_000861341.1
   Rhea 16240; KEGG R04273

7. Aminoacyl-tRNA Aminoacylhydrolase, EC 3.1.1.29
   N-Substituted-Aminoacyl-tRNA + Water → N-Substituted-Amino-Acid + tRNA  (cytosol)
   Genes: F434_RS31860
   Rhea 54451; KEGG R04238

8. S-Adenosyl-L-Methionine:2- (3-Carboxy-3-Aminopropyl)-L-Histidine Methyltransferase, EC 2.1.1.98
   Peptide-2-[3-Carboxy-3-(Methylammonio)Propyl]-L-Histidine + S-Adenosyl-L-homocysteine + proton ⇌ Peptide-2-(3-Carboxy-3-Aminopropyl)-L-Histidine + S-Adenosyl-L-methionine  (cytosol)
   Genes: WP_000068738.1
   Rhea 36422; KEGG R04481

9. 2-Oxo-acid carboxy-lyase
   2-Oxocarboxylate + proton ⇌ Aldehyde + Carbon dioxide  (cytosol)
   Genes: F434_RS25685

10. primary_alcohol:NAD+ oxidoreductase
   Primary alcohol + Nicotinamide adenine dinucleotide ⇌ Aldehyde + proton + Nicotinamide adenine dinucleotide - reduced  (cytosol)
   Genes: F434_RS36630 or F434_RS45090 or F434_RS32690 or WP_000152567.1 or WP_000864936.1

11. alcohol:NAD+ oxidoreductase
   2-Hydroxymethylnaphthalene + Nicotinamide adenine dinucleotide ⇌ 2-Naphthaldehyde + proton + Nicotinamide adenine dinucleotide - reduced  (cytosol)
   Genes: F434_RS45090 or F434_RS36630 or F434_RS32690 or WP_000152567.1 or WP_000864936.1

12. alcohol:NAD+ oxidoreductase
   1-Hydroxymethylnaphthalene + Nicotinamide adenine dinucleotide ⇌ 1-Naphthaldehyde + proton + Nicotinamide adenine dinucleotide - reduced  (cytosol)
   Genes: WP_000152567.1 or WP_000864936.1 or F434_RS45090 or F434_RS36630 or F434_RS32690

13. Orthophosphoric-monoester phosphohydrolase (alkaline optimum)
   Water + Phosphate monoester ⇌ proton + alcohol + hydrogenphosphate  (cytosol)
   Genes: WP_000217910.1 or WP_000985574.1

14. NAD+:peptide-diphthamide N-(ADP-D-ribosyl)transferase
   Nicotinamide adenine dinucleotide + Peptide diphthamide ⇌ proton + Nicotinamide + Peptide N-(ADP-D-ribosyl)diphthamide  (cytosol)
   Genes: F434_RS30465 or WP_000477840.1

15. [Acetyl-CoA carboxylase] phosphate phosphohydrolase
   [Acetyl-CoA carboxylase] phosphate + Water ⇌ [Acetyl-CoA carboxylase] + proton + hydrogenphosphate  (cytosol)
   Genes: WP_000482226.1

16. Peroxidase (Multiple Substrates), EC 1.11.1.21, 1.11.1.6, 1.11.1.7
   Hydrogen peroxide + methanol → formaldehyde + 2 Water  (cytosol)
   Genes: (F434_RS38745 or WP_000019105.1 or F434_RS43730) or (WP_000244731.1 or F434_RS38745)
   Rhea 30694; KEGG R00602; MetaNetX MNXR103159

17. Secondary_alcohol:NAD+ oxidoreductase
   Secondary alcohol + Nicotinamide adenine dinucleotide ⇌ proton + Ketone + Nicotinamide adenine dinucleotide - reduced  (cytosol)
   Genes: WP_000152567.1 or WP_000864936.1 or F434_RS45090 or F434_RS32690 or F434_RS36630

Genes: WP_001092269.1, WP_000789870.1, F434_RS38780, F434_RS29455, WP_001219244.1, F434_RS36090, WP_000357288.1, F434_RS41170, WP_000651591.1, WP_000969432.1, WP_000861341.1, F434_RS31860, WP_000068738.1, F434_RS25685, F434_RS45090, F434_RS36630, F434_RS32690, WP_000152567.1, WP_000864936.1, WP_000217910.1, WP_000985574.1, F434_RS30465, WP_000477840.1, WP_000482226.1, F434_RS38745, WP_000019105.1, F434_RS43730, WP_000244731.1

Subsystem: Miscellaneous